bin_023 (David-Lee86/min-com-choc): cardiolipin biosynthesis I
Organism: an organism or community that the file does not name
3 reactions and 3 genes.

1. 3-phosphatidyl-1'-glycerol-3'-phosphate synthase
   a CDP-diacylglycerol + sn-glycerol 3-phosphate -> CMP + a phosphatidylglycerophosphate + H+  (cytosol)
   Genes: bin_023_contig96_2118_2654_-

2. PGP phosphatase
   a phosphatidylglycerophosphate + H2O -> a phosphatidylglycerol + phosphate  (cytosol)
   Genes: bin_023_contig81_24638_25267_-

3. cardiolipin synthase
   2 a phosphatidylglycerol -> a cardiolipin + glycerol  (cytosol)
   Genes: (bin_023_contig3_7048_8364_-) or (bin_023_contig96_2118_2654_-)